A KEGG organism pathway
Organism: Flavobacterium sediminis (Prokaryotes > Bacteria > Bacteroidota > Flavobacterium)
The steps and any description are KEGG's general ones. This genome's genes are matched to them by orthology.
Only part of this genome's gene assignments is listed here. (part 1 of 2)

## Reaction sequence 1
1) Chorismate <=> Anthranilate. Chorismate + Ammonia <=> Anthranilate + Pyruvate + H2O (R00985, EC 4.1.3.27). Catalysed by anthranilate synthase component I: DI487_13835; anthranilate synthase component II: DI487_13830. Alternatively: Chorismate + L-Glutamine <=> Anthranilate + Pyruvate + L-Glutamate (R00986, EC 4.1.3.27). Catalysed by anthranilate synthase component I: DI487_13835; anthranilate synthase component II: DI487_13830.
2) Anthranilate <=> N-(5-Phospho-D-ribosyl)anthranilate. N-(5-Phospho-D-ribosyl)anthranilate + Diphosphate <=> Anthranilate + 5-Phospho-alpha-D-ribose 1-diphosphate (R01073, EC 2.4.2.18). Catalysed by anthranilate phosphoribosyltransferase: trpD (DI487_13825).
3) N-(5-Phospho-D-ribosyl)anthranilate <=> 1-(2-Carboxyphenylamino)-1-deoxy-D-ribulose 5-phosphate (R03509, EC 5.3.1.24). Catalysed by phosphoribosylanthranilate isomerase: DI487_13815.
4) 1-(2-Carboxyphenylamino)-1-deoxy-D-ribulose 5-phosphate <=> Indoleglycerol phosphate. 1-(2-Carboxyphenylamino)-1-deoxy-D-ribulose 5-phosphate <=> Indoleglycerol phosphate + CO2 + H2O (R03508, EC 4.1.1.48). Catalysed by indole-3-glycerol phosphate synthase: DI487_13820.
5) Indoleglycerol phosphate <=> L-Tryptophan. L-Serine + Indoleglycerol phosphate <=> L-Tryptophan + D-Glyceraldehyde 3-phosphate + H2O (R02722, EC 4.2.1.20). Catalysed by tryptophan synthase alpha chain: DI487_13805; tryptophan synthase beta chain: trpB (DI487_13810).

## Reaction sequence 2
1) Acetyl-CoA + Oxaloacetate <=> Citrate. Citrate + CoA <=> Acetyl-CoA + H2O + Oxaloacetate (R00351, EC 2.3.3.1). Catalysed by citrate synthase: gltA (DI487_03815).
2) Citrate <=> cis-Aconitate. Citrate <=> cis-Aconitate + H2O (R01325, EC 4.2.1.3). Catalysed by aconitate hydratase 2 / 2-methylisocitrate dehydratase: DI487_02880; aconitate hydratase A / 2-methylisocitrate dehydratase: DI487_02875.
3) cis-Aconitate <=> Isocitrate. Isocitrate <=> cis-Aconitate + H2O (R01900, EC 4.2.1.3). Catalysed by aconitate hydratase 2 / 2-methylisocitrate dehydratase: DI487_02880; aconitate hydratase A / 2-methylisocitrate dehydratase: DI487_02875.
4) Isocitrate <=> Glyoxylate. Isocitrate <=> Succinate + Glyoxylate (R00479, EC 4.1.3.1). Catalysed by isocitrate/methylisocitrate lyase: DI487_11605.
5) Acetyl-CoA + Glyoxylate <=> (S)-Malate. (S)-Malate + CoA <=> Acetyl-CoA + H2O + Glyoxylate (R00472, EC 2.3.3.9). Catalysed by malate synthase: DI487_11610.
6) (S)-Malate <=> Oxaloacetate. (S)-Malate + NAD+ <=> Oxaloacetate + NADH + H+ (R00342, EC 1.1.1.37). Catalysed by malate dehydrogenase: mdh (DI487_01195).

## Reaction sequence 3
1) L-Aspartate <=> 4-Phospho-L-aspartate. ATP + L-Aspartate <=> ADP + 4-Phospho-L-aspartate (R00480, EC 2.7.2.4). Catalysed by aspartate kinase: DI487_05715; bifunctional aspartokinase / homoserine dehydrogenase 1: DI487_04595, DI487_14520.
2) 4-Phospho-L-aspartate <=> L-Aspartate 4-semialdehyde. L-Aspartate 4-semialdehyde + Orthophosphate + NADP+ <=> 4-Phospho-L-aspartate + NADPH + H+ (R02291, EC 1.2.1.11). Catalysed by aspartate-semialdehyde dehydrogenase: DI487_05825.
3) L-Aspartate 4-semialdehyde <=> L-Homoserine. L-Homoserine + NAD+ <=> L-Aspartate 4-semialdehyde + NADH + H+ (R01773, EC 1.1.1.3). Catalysed by bifunctional aspartokinase / homoserine dehydrogenase 1: DI487_04595, DI487_14520. Alternatively: L-Homoserine + NADP+ <=> L-Aspartate 4-semialdehyde + NADPH + H+ (R01775, EC 1.1.1.3). Catalysed by bifunctional aspartokinase / homoserine dehydrogenase 1: DI487_04595, DI487_14520.
4) L-Homoserine <=> O-Phospho-L-homoserine. ATP + L-Homoserine <=> ADP + O-Phospho-L-homoserine (R01771, EC 2.7.1.39). Catalysed by homoserine kinase: DI487_14515.
5) O-Phospho-L-homoserine <=> L-Threonine. O-Phospho-L-homoserine + H2O <=> L-Threonine + Orthophosphate (R01466, EC 4.2.3.1). Catalysed by threonine synthase: DI487_14510.

## Reaction sequence 4 (genes listed for only part of it)
1) Geranylgeranyl diphosphate <=> Prephytoene diphosphate. 2 Geranylgeranyl diphosphate <=> Diphosphate + Prephytoene diphosphate (R02065, EC 2.5.1.32). Catalysed by 15-cis-phytoene synthase: DI487_03400.
2) Prephytoene diphosphate <=> 15-cis-Phytoene. Prephytoene diphosphate <=> Diphosphate + 15-cis-Phytoene (R04218, EC 2.5.1.32). Catalysed by 15-cis-phytoene synthase: DI487_03400.
3) 15-cis-Phytoene <=> 15,9'-dicis-Phytofluene. Reaction R09653.
4) 15,9'-dicis-Phytofluene <=> 9,15,9'-tricis-zeta-Carotene. Reaction R09654.
5) 9,15,9'-tricis-zeta-Carotene <=> 9,9'-dicis-zeta-Carotene. Reaction R09655.
6) 9,9'-dicis-zeta-Carotene <=> 7,9,9'-tricis-Neurosporene. Reaction R09656.
7) 7,9,9'-tricis-Neurosporene <=> 7,9,7',9'-tetracis-Lycopene. Reaction R09658.
8) 7,9,7',9'-tetracis-Lycopene <=> Lycopene. Reaction R07512.
9) From the product of step 2: 15-cis-Phytoene <=> all-trans-Phytofluene. 15-cis-Phytoene + Acceptor <=> all-trans-Phytofluene + Reduced acceptor (R09692, EC 1.3.99.28, 1.3.99.29, 1.3.99.31). Catalysed by phytoene desaturase: DI487_03405.
10) all-trans-Phytofluene <=> all-trans-zeta-Carotene. all-trans-Phytofluene + Acceptor <=> all-trans-zeta-Carotene + Reduced acceptor (R04787, EC 1.3.99.28, 1.3.99.29, 1.3.99.31). Catalysed by phytoene desaturase: DI487_03405.
11) all-trans-zeta-Carotene <=> all-trans-Neurosporene. all-trans-zeta-Carotene + Reduced acceptor + Oxygen <=> all-trans-Neurosporene + 2 H2O + Acceptor (R04798, EC 1.3.99.26, 1.3.99.28, 1.3.99.31). Catalysed by phytoene desaturase: DI487_03405.
12) all-trans-Neurosporene <=> Lycopene. all-trans-Neurosporene + Reduced acceptor + Oxygen <=> Lycopene + Acceptor + 2 H2O (R04800, EC 1.3.99.26, 1.3.99.31). Catalysed by phytoene desaturase: DI487_03405.

## Reaction sequence 5
1) D-Glucose 1-phosphate <=> dTDP-glucose. dTTP + D-Glucose 1-phosphate <=> Diphosphate + dTDP-glucose (R02328, EC 2.7.7.24). Catalysed by glucose-1-phosphate thymidylyltransferase: rfbA (DI487_07135), DI487_07845.
2) dTDP-glucose <=> dTDP-4-oxo-6-deoxy-D-glucose. dTDP-glucose <=> dTDP-4-oxo-6-deoxy-D-glucose + H2O (R06513, EC 4.2.1.46). Catalysed by dTDP-glucose 4,6-dehydratase: rfbB (DI487_07130).
3) dTDP-4-oxo-6-deoxy-D-glucose <=> dTDP-4-dehydro-beta-L-rhamnose (R06514, EC 5.1.3.13). Catalysed by dTDP-4-dehydrorhamnose 3,5-epimerase: rfbC (DI487_07140).
4) dTDP-4-dehydro-beta-L-rhamnose <=> dTDP-L-rhamnose. dTDP-L-rhamnose + NADP+ <=> dTDP-4-dehydro-beta-L-rhamnose + NADPH + H+ (R02777, EC 1.1.1.133). Catalysed by dTDP-4-dehydrorhamnose reductase: rfbD (DI487_07145).

## Reaction sequence 6
1) Dimethylallyl diphosphate + Isopentenyl diphosphate <=> Geranyl diphosphate. Dimethylallyl diphosphate + Isopentenyl diphosphate <=> Diphosphate + Geranyl diphosphate (R01658, EC 2.5.1.1). Catalysed by geranylgeranyl diphosphate synthase, type II: DI487_07725.
2) Geranyl diphosphate + Isopentenyl diphosphate <=> trans,trans-Farnesyl diphosphate. Geranyl diphosphate + Isopentenyl diphosphate <=> Diphosphate + trans,trans-Farnesyl diphosphate (R02003, EC 2.5.1.10). Catalysed by geranylgeranyl diphosphate synthase, type II: DI487_07725.
3) trans,trans-Farnesyl diphosphate + Isopentenyl diphosphate <=> Geranylgeranyl diphosphate. trans,trans-Farnesyl diphosphate + Isopentenyl diphosphate <=> Diphosphate + Geranylgeranyl diphosphate (R02061, EC 2.5.1.29). Catalysed by geranylgeranyl diphosphate synthase, type II: DI487_07725.

## Reaction sequence 7
1) 5-Phospho-alpha-D-ribose 1-diphosphate <=> 1-(5-Phospho-D-ribosyl)-ATP. 1-(5-Phospho-D-ribosyl)-ATP + Diphosphate <=> ATP + 5-Phospho-alpha-D-ribose 1-diphosphate (R01071, EC 2.4.2.17). Catalysed by ATP phosphoribosyltransferase: DI487_15005.
2) 1-(5-Phospho-D-ribosyl)-ATP <=> Phosphoribosyl-AMP. 1-(5-Phospho-D-ribosyl)-ATP + H2O <=> Phosphoribosyl-AMP + Diphosphate (R04035, EC 3.6.1.31). Catalysed by phosphoribosyl-AMP cyclohydrolase / phosphoribosyl-ATP pyrophosphohydrolase: DI487_14970.
3) Phosphoribosyl-AMP <=> 5-(5-Phospho-D-ribosylaminoformimino)-1-(5-phosphoribosyl)-imidazole-4-carboxamide. Phosphoribosyl-AMP + H2O <=> 5-(5-Phospho-D-ribosylaminoformimino)-1-(5-phosphoribosyl)-imidazole-4-carboxamide (R04037, EC 3.5.4.19). Catalysed by phosphoribosyl-AMP cyclohydrolase / phosphoribosyl-ATP pyrophosphohydrolase: DI487_14970.
4) 5-(5-Phospho-D-ribosylaminoformimino)-1-(5-phosphoribosyl)-imidazole-4-carboxamide <=> N-(5'-Phospho-D-1'-ribulosylformimino)-5-amino-1-(5''-phospho-D-ribosyl)-4-imidazolecarboxamide (R04640, EC 5.3.1.16). Catalysed by phosphoribosylformimino-5-aminoimidazole carboxamide ribotide isomerase: hisA (DI487_14980).
5) N-(5'-Phospho-D-1'-ribulosylformimino)-5-amino-1-(5''-phospho-D-ribosyl)-4-imidazolecarboxamide <=> D-erythro-1-(Imidazol-4-yl)glycerol 3-phosphate. N-(5'-Phospho-D-1'-ribulosylformimino)-5-amino-1-(5''-phospho-D-ribosyl)-4-imidazolecarboxamide + L-Glutamine <=> D-erythro-1-(Imidazol-4-yl)glycerol 3-phosphate + 1-(5'-Phosphoribosyl)-5-amino-4-imidazolecarboxamide + L-Glutamate (R04558, EC 4.3.2.10). Catalysed by imidazole glycerol-phosphate synthase subunit HisF: DI487_14975.
6) D-erythro-1-(Imidazol-4-yl)glycerol 3-phosphate <=> 3-(Imidazol-4-yl)-2-oxopropyl phosphate. D-erythro-1-(Imidazol-4-yl)glycerol 3-phosphate <=> 3-(Imidazol-4-yl)-2-oxopropyl phosphate + H2O (R03457, EC 4.2.1.19). Catalysed by imidazoleglycerol-phosphate dehydratase / histidinol-phosphatase: DI487_14990.
7) 3-(Imidazol-4-yl)-2-oxopropyl phosphate <=> L-Histidinol phosphate. L-Histidinol phosphate + 2-Oxoglutarate <=> 3-(Imidazol-4-yl)-2-oxopropyl phosphate + L-Glutamate (R03243, EC 2.6.1.9). Catalysed by histidinol-phosphate aminotransferase: hisC (DI487_14995).
8) L-Histidinol phosphate <=> L-Histidinol. L-Histidinol phosphate + H2O <=> L-Histidinol + Orthophosphate (R03013, EC 3.1.3.15). Catalysed by imidazoleglycerol-phosphate dehydratase / histidinol-phosphatase: DI487_14990.
9) L-Histidinol <=> L-Histidinal. L-Histidinol + NAD+ <=> L-Histidinal + NADH + H+ (R03012, EC 1.1.1.23). Catalysed by histidinol dehydrogenase: hisD (DI487_15000).
10) L-Histidinal <=> L-Histidine. L-Histidinal + H2O + NAD+ <=> L-Histidine + NADH + H+ (R01163, EC 1.1.1.23). Catalysed by histidinol dehydrogenase: hisD.

## Reaction sequence 8 (genes listed for only part of it)
1) L-Glutamate <=> L-Glutamyl-tRNA(Glu). Reaction R05578.
2) L-Glutamyl-tRNA(Glu) <=> (S)-4-Amino-5-oxopentanoate. L-Glutamyl-tRNA(Glu) + NADPH + H+ <=> (S)-4-Amino-5-oxopentanoate + tRNA(Glu) + NADP+ (R04109, EC 1.2.1.70). Catalysed by glutamyl-tRNA reductase: hemA (DI487_07495).
3) (S)-4-Amino-5-oxopentanoate <=> 5-Aminolevulinate. 5-Aminolevulinate <=> (S)-4-Amino-5-oxopentanoate (R02272, EC 5.4.3.8). Catalysed by glutamate-1-semialdehyde 2,1-aminomutase: hemL (DI487_10645).
4) 5-Aminolevulinate <=> Porphobilinogen. 2 5-Aminolevulinate <=> Porphobilinogen + 2 H2O (R00036, EC 4.2.1.24). Catalysed by porphobilinogen synthase: DI487_07550.
5) Porphobilinogen <=> Hydroxymethylbilane. 4 Porphobilinogen + H2O <=> Hydroxymethylbilane + 4 Ammonia (R00084, EC 2.5.1.61). Catalysed by hydroxymethylbilane synthase: DI487_07500.
6) Hydroxymethylbilane <=> Uroporphyrinogen III. Hydroxymethylbilane <=> Uroporphyrinogen III + H2O (R03165, EC 4.2.1.75). Catalysed by uroporphyrinogen-III synthase: DI487_07515, DI487_08145.
7) Uroporphyrinogen III <=> Coproporphyrinogen III. Uroporphyrinogen III <=> Coproporphyrinogen III + 4 CO2 (R03197, EC 4.1.1.37). Catalysed by uroporphyrinogen decarboxylase: hemE (DI487_07520).
8) Coproporphyrinogen III <=> Protoporphyrinogen IX. Coproporphyrinogen III + Oxygen <=> Protoporphyrinogen IX + 2 CO2 + 2 H2O (R03220, EC 1.3.3.3). Catalysed by coproporphyrinogen III oxidase: DI487_07530. Alternatively: Coproporphyrinogen III + 2 S-Adenosyl-L-methionine <=> Protoporphyrinogen IX + 2 CO2 + 2 L-Methionine + 2 5'-Deoxyadenosine (R06895, EC 1.3.98.3). Catalysed by oxygen-independent coproporphyrinogen III oxidase: hemN (DI487_01110).
9) Protoporphyrinogen IX => Protoporphyrin. Reaction R03222 or R09489 or R12605.
10) Protoporphyrin <=> Heme. Protoporphyrin + Fe2+ <=> Heme + 2 H+ (R00310, EC 4.98.1.1). Catalysed by protoporphyrin/coproporphyrin ferrochelatase: DI487_07470.

## Reaction sequence 9 (genes listed for only part of it)
1) Pyruvate <=> (S)-2-Acetolactate. (S)-2-Acetolactate + CO2 <=> 2 Pyruvate (R00226, EC 2.2.1.6). Catalysed by acetolactate synthase I/II/III large subunit: ilvB (DI487_10555); acetolactate synthase I/III small subunit: ilvN (DI487_10550).
2) (S)-2-Acetolactate <=> 3-Hydroxy-3-methyl-2-oxobutanoic acid (R05071, EC 1.1.1.86). Catalysed by ketol-acid reductoisomerase: ilvC (DI487_10545).
3) 3-Hydroxy-3-methyl-2-oxobutanoic acid <=> (R)-2,3-Dihydroxy-3-methylbutanoate. (R)-2,3-Dihydroxy-3-methylbutanoate + NADP+ <=> 3-Hydroxy-3-methyl-2-oxobutanoic acid + NADPH + H+ (R04440, EC 1.1.1.86). Catalysed by ketol-acid reductoisomerase: ilvC.
Alternative to steps 2-3: (S)-2-Acetolactate => (R)-2,3-Dihydroxy-3-methylbutanoate. (R)-2,3-Dihydroxy-3-methylbutanoate + NADP+ <=> (S)-2-Acetolactate + NADPH + H+ (R04439, EC 1.1.1.86). Catalysed by ketol-acid reductoisomerase: ilvC.
4) (R)-2,3-Dihydroxy-3-methylbutanoate <=> 3-Methyl-2-oxobutanoic acid. Reaction R04441.
5) 3-Methyl-2-oxobutanoic acid <=> L-Valine. L-Valine + 2-Oxoglutarate <=> 3-Methyl-2-oxobutanoic acid + L-Glutamate (R01214, EC 2.6.1.42). Catalysed by branched-chain amino acid aminotransferase: DI487_00315, DI487_02680, DI487_10565.
6) New starting compound: 2-Oxobutanoate <=> (S)-2-Aceto-2-hydroxybutanoate. Pyruvate + 2-Oxobutanoate <=> (S)-2-Aceto-2-hydroxybutanoate + CO2 (R08648, EC 2.2.1.6). Catalysed by acetolactate synthase I/II/III large subunit: ilvB; acetolactate synthase I/III small subunit: ilvN.
7) (S)-2-Aceto-2-hydroxybutanoate <=> (R)-3-Hydroxy-3-methyl-2-oxopentanoate (R05069, EC 1.1.1.86). Catalysed by ketol-acid reductoisomerase: ilvC.
8) (R)-3-Hydroxy-3-methyl-2-oxopentanoate <=> (R)-2,3-Dihydroxy-3-methylpentanoate. (R)-2,3-Dihydroxy-3-methylpentanoate + NADP+ <=> (R)-3-Hydroxy-3-methyl-2-oxopentanoate + NADPH + H+ (R05068, EC 1.1.1.86). Catalysed by ketol-acid reductoisomerase: ilvC.
9) (R)-2,3-Dihydroxy-3-methylpentanoate <=> (S)-3-Methyl-2-oxopentanoic acid. Reaction R05070.
10) (S)-3-Methyl-2-oxopentanoic acid <=> L-Isoleucine. L-Isoleucine + 2-Oxoglutarate <=> (S)-3-Methyl-2-oxopentanoic acid + L-Glutamate (R02199, EC 2.6.1.42). Catalysed by branched-chain amino acid aminotransferase: DI487_00315, DI487_02680, DI487_10565.

## Reaction sequence 10 (genes listed for only part of it)
1) GTP <=> 2,5-Diamino-6-(5-phospho-D-ribosylamino)pyrimidin-4(3H)-one. GTP + 4 H2O <=> Formate + 2,5-Diamino-6-(5-phospho-D-ribosylamino)pyrimidin-4(3H)-one + 2 Orthophosphate (R00425, EC 3.5.4.25). Catalysed by 3,4-dihydroxy 2-butanone 4-phosphate synthase / GTP cyclohydrolase II: ribB (DI487_13005).
2) 2,5-Diamino-6-(5-phospho-D-ribosylamino)pyrimidin-4(3H)-one <=> 5-Amino-6-(5'-phosphoribosylamino)uracil. 2,5-Diamino-6-(5-phospho-D-ribosylamino)pyrimidin-4(3H)-one + H2O <=> 5-Amino-6-(5'-phosphoribosylamino)uracil + Ammonia (R03459, EC 3.5.4.26). Catalysed by diaminohydroxyphosphoribosylaminopyrimidine deaminase / 5-amino-6-(5-phosphoribosylamino)uracil reductase: ribD (DI487_02795).
3) 5-Amino-6-(5'-phosphoribosylamino)uracil <=> 5-Amino-6-(5'-phospho-D-ribitylamino)uracil. 5-Amino-6-(5'-phospho-D-ribitylamino)uracil + NADP+ <=> 5-Amino-6-(5'-phosphoribosylamino)uracil + NADPH + H+ (R03458, EC 1.1.1.193). Catalysed by diaminohydroxyphosphoribosylaminopyrimidine deaminase / 5-amino-6-(5-phosphoribosylamino)uracil reductase: ribD.
4) 5-Amino-6-(5'-phospho-D-ribitylamino)uracil <=> 5-Amino-6-(1-D-ribitylamino)uracil. Reaction R07280.
5) New starting compound: D-Ribulose 5-phosphate <=> L-3,4-Dihydroxybutan-2-one 4-phosphate. D-Ribulose 5-phosphate <=> L-3,4-Dihydroxybutan-2-one 4-phosphate + Formate (R07281, EC 4.1.99.12). Catalysed by 3,4-dihydroxy 2-butanone 4-phosphate synthase / GTP cyclohydrolase II: ribB.
6) 5-Amino-6-(1-D-ribitylamino)uracil + L-3,4-Dihydroxybutan-2-one 4-phosphate <=> 6,7-Dimethyl-8-(D-ribityl)lumazine. 5-Amino-6-(1-D-ribitylamino)uracil + L-3,4-Dihydroxybutan-2-one 4-phosphate <=> 6,7-Dimethyl-8-(D-ribityl)lumazine + 2 H2O + Orthophosphate (R04457, EC 2.5.1.78). Catalysed by 6,7-dimethyl-8-ribityllumazine synthase: DI487_10960.
7) 6,7-Dimethyl-8-(D-ribityl)lumazine <=> Riboflavin. 2 6,7-Dimethyl-8-(D-ribityl)lumazine <=> Riboflavin + 5-Amino-6-(1-D-ribitylamino)uracil (R00066, EC 2.5.1.9). Catalysed by riboflavin synthase: DI487_04805.
8) Riboflavin <=> FMN. ATP + Riboflavin <=> ADP + FMN (R00549, EC 2.7.1.26). Catalysed by riboflavin kinase / FMN adenylyltransferase: DI487_05940.
9) FMN <=> FAD. ATP + FMN <=> Diphosphate + FAD (R00161, EC 2.7.7.2). Catalysed by riboflavin kinase / FMN adenylyltransferase: DI487_05940.

## Reaction sequence 11 (genes listed for only part of it)
1) L-Aspartate <=> 4-Phospho-L-aspartate. Reaction R00480 (DI487_05715, DI487_04595, DI487_14520), as in step 1 of reaction sequence 3.
2) 4-Phospho-L-aspartate <=> L-Aspartate 4-semialdehyde. Reaction R02291 (DI487_05825), as in step 2 of reaction sequence 3.
3) L-Aspartate 4-semialdehyde <=> (2S,4S)-4-Hydroxy-2,3,4,5-tetrahydrodipicolinate. Reaction R10147.
4) (2S,4S)-4-Hydroxy-2,3,4,5-tetrahydrodipicolinate <=> 2,3,4,5-Tetrahydrodipicolinate. 2,3,4,5-Tetrahydrodipicolinate + NAD+ + H2O <=> (2S,4S)-4-Hydroxy-2,3,4,5-tetrahydrodipicolinate + NADH + H+ (R04198, EC 1.17.1.8). Catalysed by 4-hydroxy-tetrahydrodipicolinate reductase: dapB (DI487_05475), dapB (DI487_11000). Alternatively: 2,3,4,5-Tetrahydrodipicolinate + NADP+ + H2O <=> (2S,4S)-4-Hydroxy-2,3,4,5-tetrahydrodipicolinate + NADPH + H+ (R04199, EC 1.17.1.8). Catalysed by 4-hydroxy-tetrahydrodipicolinate reductase: dapB.
5) 2,3,4,5-Tetrahydrodipicolinate <=> LL-2,6-Diaminoheptanedioate. LL-2,6-Diaminoheptanedioate + 2-Oxoglutarate <=> 2,3,4,5-Tetrahydrodipicolinate + L-Glutamate + H2O (R07613, EC 2.6.1.83). Catalysed by LL-diaminopimelate aminotransferase: DI487_04555.
6) LL-2,6-Diaminoheptanedioate <=> meso-2,6-Diaminoheptanedioate (R02735, EC 5.1.1.7). Catalysed by diaminopimelate epimerase: DI487_02855.
7) meso-2,6-Diaminoheptanedioate <=> L-Lysine. meso-2,6-Diaminoheptanedioate <=> L-Lysine + CO2 (R00451, EC 4.1.1.20). Catalysed by diaminopimelate decarboxylase: lysA (DI487_01710).

## Reaction sequence 12 (genes listed for only part of it)
1) Chorismate <=> Isochorismate (R01717, EC 5.4.4.2). Catalysed by isochorismate synthase: DI487_00200.
2) Isochorismate <=> 2-Succinyl-5-enolpyruvyl-6-hydroxy-3-cyclohexene-1-carboxylate. Isochorismate + 2-Oxoglutarate <=> 2-Succinyl-5-enolpyruvyl-6-hydroxy-3-cyclohexene-1-carboxylate + CO2 (R08165, EC 2.2.1.9). Catalysed by 2-succinyl-5-enolpyruvyl-6-hydroxy-3-cyclohexene-1-carboxylate synthase: menD (DI487_12045).
3) 2-Succinyl-5-enolpyruvyl-6-hydroxy-3-cyclohexene-1-carboxylate <=> (1R,6R)-6-Hydroxy-2-succinylcyclohexa-2,4-diene-1-carboxylate. Reaction R08166.
4) (1R,6R)-6-Hydroxy-2-succinylcyclohexa-2,4-diene-1-carboxylate <=> 2-Succinylbenzoate. Reaction R04031.
5) 2-Succinylbenzoate <=> 2-Succinylbenzoyl-CoA. Reaction R04030.
6) 2-Succinylbenzoyl-CoA <=> 1,4-Dihydroxy-2-naphthoyl-CoA. 2-Succinylbenzoyl-CoA <=> 1,4-Dihydroxy-2-naphthoyl-CoA + H2O (R07263, EC 4.1.3.36). Catalysed by naphthoate synthase: DI487_00050.
7) 1,4-Dihydroxy-2-naphthoyl-CoA <=> 1,4-Dihydroxy-2-naphthoate. 1,4-Dihydroxy-2-naphthoyl-CoA + H2O <=> 1,4-Dihydroxy-2-naphthoate + CoA (R07262, EC 3.1.2.28). Catalysed by 1,4-dihydroxy-2-naphthoyl-CoA hydrolase: DI487_00205.
8) 1,4-Dihydroxy-2-naphthoate + all-trans-Polyprenyl diphosphate <=> Demethylmenaquinol. all-trans-Polyprenyl diphosphate + 1,4-Dihydroxy-2-naphthoate <=> Demethylmenaquinol + Diphosphate + CO2 (R10757, EC 2.5.1.74). Catalysed by 1,4-dihydroxy-2-naphthoate polyprenyltransferase: menA (DI487_00045).
9) Demethylmenaquinol <=> Menaquinol. Demethylmenaquinol + S-Adenosyl-L-methionine <=> Menaquinol + S-Adenosyl-L-homocysteine (R09736, EC 2.1.1.163). Catalysed by demethylmenaquinone methyltransferase / 2-methoxy-6-polyprenyl-1,4-benzoquinol methylase: DI487_04695.

## Reaction sequence 13 (genes listed for only part of it)
1) Phosphoenolpyruvate + D-Erythrose 4-phosphate <=> 2-Dehydro-3-deoxy-D-arabino-heptonate 7-phosphate. Reaction R01826.
2) 2-Dehydro-3-deoxy-D-arabino-heptonate 7-phosphate <=> 3-Dehydroquinate. 2-Dehydro-3-deoxy-D-arabino-heptonate 7-phosphate <=> 3-Dehydroquinate + Orthophosphate (R03083, EC 4.2.3.4). Catalysed by 3-dehydroquinate synthase: aroB (DI487_15160).
3) 3-Dehydroquinate <=> 3-Dehydroshikimate. 3-Dehydroquinate <=> 3-Dehydroshikimate + H2O (R03084, EC 4.2.1.10). Catalysed by 3-dehydroquinate dehydratase II: aroQ (DI487_02625).
4) 3-Dehydroshikimate <=> Shikimate. Reaction R02413.
5) Shikimate <=> Shikimate 3-phosphate. ATP + Shikimate <=> ADP + Shikimate 3-phosphate (R02412, EC 2.7.1.71). Catalysed by shikimate kinase: DI487_02290.
6) Shikimate 3-phosphate <=> 5-O-(1-Carboxyvinyl)-3-phosphoshikimate. Phosphoenolpyruvate + Shikimate 3-phosphate <=> Orthophosphate + 5-O-(1-Carboxyvinyl)-3-phosphoshikimate (R03460, EC 2.5.1.19). Catalysed by 3-phosphoshikimate 1-carboxyvinyltransferase: DI487_04510.
7) 5-O-(1-Carboxyvinyl)-3-phosphoshikimate <=> Chorismate. 5-O-(1-Carboxyvinyl)-3-phosphoshikimate <=> Chorismate + Orthophosphate (R01714, EC 4.2.3.5). Catalysed by chorismate synthase: DI487_14590.

## Reaction sequence 14 (genes listed for only part of it)
1) Acetyl-CoA <=> Acetoacetyl-CoA. 2 Acetyl-CoA <=> CoA + Acetoacetyl-CoA (R00238, EC 2.3.1.16, 2.3.1.9). Catalysed by acetyl-CoA C-acetyltransferase: DI487_14305; acetyl-CoA acyltransferase: DI487_00250.
2) Acetoacetyl-CoA + Acetyl-CoA <=> (S)-3-Hydroxy-3-methylglutaryl-CoA. (S)-3-Hydroxy-3-methylglutaryl-CoA + CoA <=> Acetyl-CoA + H2O + Acetoacetyl-CoA (R01978, EC 2.3.3.10). Catalysed by hydroxymethylglutaryl-CoA synthase: DI487_00525.
3) (S)-3-Hydroxy-3-methylglutaryl-CoA <=> (R)-Mevalonate. Reaction R02082.
4) (R)-Mevalonate <=> (R)-5-Phosphomevalonate. ATP + (R)-Mevalonate <=> ADP + (R)-5-Phosphomevalonate (R02245, EC 2.7.1.36). Catalysed by mevalonate kinase: DI487_05095.
5) (R)-5-Phosphomevalonate <=> (R)-5-Diphosphomevalonate. Reaction R03245.
6) (R)-5-Diphosphomevalonate <=> Isopentenyl diphosphate. ATP + (R)-5-Diphosphomevalonate <=> ADP + Orthophosphate + Isopentenyl diphosphate + CO2 (R01121, EC 4.1.1.33). Catalysed by diphosphomevalonate decarboxylase: mvaD (DI487_05105).
7) Isopentenyl diphosphate <=> Dimethylallyl diphosphate (R01123, EC 5.3.3.2). Catalysed by isopentenyl-diphosphate Delta-isomerase: DI487_03290.

## Reaction sequence 15 (genes listed for only part of it)
1) L-Valine <=> 3-Methyl-2-oxobutanoic acid. Reaction R01214 (DI487_00315, DI487_02680, DI487_10565), as in step 5 of reaction sequence 9.
2) 3-Methyl-2-oxobutanoic acid <=> 2-Dehydropantoate. 5,10-Methylenetetrahydrofolate + 3-Methyl-2-oxobutanoic acid + H2O <=> Tetrahydrofolate + 2-Dehydropantoate (R01226, EC 2.1.2.11). Catalysed by 3-methyl-2-oxobutanoate hydroxymethyltransferase: panB (DI487_00500).
3) 2-Dehydropantoate <=> (R)-Pantoate. (R)-Pantoate + NADP+ <=> 2-Dehydropantoate + NADPH + H+ (R02472, EC 1.1.1.169). Catalysed by 2-dehydropantoate 2-reductase: DI487_15455.
4) New starting compound: L-Aspartate <=> beta-Alanine. L-Aspartate <=> beta-Alanine + CO2 (R00489, EC 4.1.1.11). Catalysed by aspartate 1-decarboxylase: DI487_07625; tyrosine decarboxylase / aspartate 1-decarboxylase: DI487_06335.
5) (R)-Pantoate + beta-Alanine <=> Pantothenate. Reaction R02473.

## Reaction sequence 16
1) 3-Methyl-2-oxobutanoic acid + Acetyl-CoA <=> alpha-Isopropylmalate. alpha-Isopropylmalate + CoA <=> Acetyl-CoA + 3-Methyl-2-oxobutanoic acid + H2O (R01213, EC 2.3.3.13). Catalysed by 2-isopropylmalate synthase: DI487_10390.
2) alpha-Isopropylmalate <=> (2R,3S)-3-Isopropylmalate. alpha-Isopropylmalate <=> 2-Isopropylmaleate + H2O (R03968, EC 4.2.1.33). Catalysed by 3-isopropylmalate/(R)-2-methylmalate dehydratase small subunit: leuD (DI487_10400). Then: (2R,3S)-3-Isopropylmalate <=> 2-Isopropylmaleate + H2O (R04001, EC 4.2.1.33). Catalysed by 3-isopropylmalate/(R)-2-methylmalate dehydratase small subunit: leuD.
3) (2R,3S)-3-Isopropylmalate => 4-Methyl-2-oxopentanoate. (2R,3S)-3-Isopropylmalate + NAD+ <=> (2S)-2-Isopropyl-3-oxosuccinate + NADH + H+ (R04426, EC 1.1.1.85). Catalysed by 3-isopropylmalate dehydrogenase: leuB (DI487_10405). Then: 4-Methyl-2-oxopentanoate + CO2 <=> (2S)-2-Isopropyl-3-oxosuccinate (R01652). Non-enzymatic.

## Reaction sequence 17 (genes listed for only part of it)
1) Ammonia <=> L-Glutamine. ATP + L-Glutamate + Ammonia <=> ADP + Orthophosphate + L-Glutamine (R00253, EC 6.3.1.2). Catalysed by glutamine synthetase: DI487_11320.
2) L-Glutamine <=> Carbamoyl phosphate. 2 ATP + L-Glutamine + HCO3- + H2O <=> 2 ADP + Orthophosphate + L-Glutamate + Carbamoyl phosphate (R00575, EC 6.3.5.5). Catalysed by carbamoyl-phosphate synthase large subunit: DI487_02480; carbamoyl-phosphate synthase small subunit: DI487_03825.
3) Carbamoyl phosphate <=> L-Citrulline. Reaction R01398.
4) L-Citrulline <=> N-(L-Arginino)succinate. ATP + L-Citrulline + L-Aspartate <=> AMP + Diphosphate + N-(L-Arginino)succinate (R01954, EC 6.3.4.5). Catalysed by argininosuccinate synthase: DI487_01495.
5) N-(L-Arginino)succinate <=> L-Arginine. N-(L-Arginino)succinate <=> Fumarate + L-Arginine (R01086, EC 4.3.2.1). Catalysed by argininosuccinate lyase: argH (DI487_01525).
6) L-Arginine <=> CO2 + Ammonia. Reaction R13308.

## Reaction sequence 18
1) Chorismate <=> Prephenate (R01715, EC 5.4.99.5). Catalysed by chorismate mutase: DI487_04545.
2) Prephenate <=> Phenylpyruvate. Prephenate <=> Phenylpyruvate + H2O + CO2 (R01373, EC 4.2.1.51). Catalysed by prephenate dehydratase: DI487_04560.
3) Phenylpyruvate <=> L-Phenylalanine. L-Phenylalanine + 2-Oxoglutarate <=> Phenylpyruvate + L-Glutamate (R00694, EC 2.6.1.1, 2.6.1.9). Catalysed by aspartate aminotransferase: DI487_09340; histidinol-phosphate aminotransferase: hisC.

## Reaction sequence 19 (genes listed for only part of it)
1) Lycopene <=> gamma-Carotene. Reaction R05341.
2) gamma-Carotene <=> beta-Carotene. Reaction R03824.
3) beta-Carotene <=> beta-Cryptoxanthin. beta-Carotene + 2 Reduced ferredoxin + H+ + Oxygen <=> beta-Cryptoxanthin + 2 Oxidized ferredoxin + H2O (R07558, EC 1.14.15.24). Catalysed by beta-carotene 3-hydroxylase: DI487_03395.
4) beta-Cryptoxanthin <=> Zeaxanthin. beta-Cryptoxanthin + 2 Reduced ferredoxin + H+ + Oxygen <=> Zeaxanthin + 2 Oxidized ferredoxin + H2O (R07559, EC 1.14.15.24). Catalysed by beta-carotene 3-hydroxylase: DI487_03395.

## Further reactions
3-Oxo-OPC8-CoA <=> OPC6-CoA. OPC6-CoA + Acetyl-CoA <=> CoA + 3-Oxo-OPC8-CoA (R07891, EC 2.3.1.16). Catalysed by acetyl-CoA acyltransferase: DI487_00250.
3-Oxo-OPC6-CoA <=> OPC4-CoA. OPC4-CoA + Acetyl-CoA <=> CoA + 3-Oxo-OPC6-CoA (R07895, EC 2.3.1.16). Catalysed by acetyl-CoA acyltransferase: DI487_00250.
3-Oxo-OPC4-CoA <=> (+)-7-Isojasmonic acid CoA. (+)-7-Isojasmonic acid CoA + Acetyl-CoA <=> CoA + 3-Oxo-OPC4-CoA (R07899, EC 2.3.1.16). Catalysed by acetyl-CoA acyltransferase: DI487_00250.
(S)-3-Hydroxy-3-methylglutaryl-CoA <=> (R)-Mevalonate. (R)-Mevalonate + CoA + 2 NAD+ <=> (S)-3-Hydroxy-3-methylglutaryl-CoA + 2 NADH + 2 H+ (R02081, EC 1.1.1.88). Catalysed by hydroxymethylglutaryl-CoA reductase: DI487_05650.
2-Phosphoglycolate <=> Glycolate. 2-Phosphoglycolate + H2O <=> Glycolate + Orthophosphate (R01334, EC 3.1.3.18). Catalysed by phosphoglycolate phosphatase: DI487_15130.
Glycine <=> L-Serine. 5,10-Methylenetetrahydrofolate + Glycine + H2O <=> Tetrahydrofolate + L-Serine (R00945, EC 2.1.2.1). Catalysed by glycine hydroxymethyltransferase: glyA (DI487_12555).
Glycine <=> Ammonia. Glycine + Tetrahydrofolate + NAD+ <=> 5,10-Methylenetetrahydrofolate + Ammonia + CO2 + NADH + H+ (R01221, EC 1.4.1.27). Catalysed by dihydrolipoyl dehydrogenase: lpdA (DI487_15385); glycine cleavage system H protein: gcvH (DI487_08980).
2-Methoxy-6-all-trans-polyprenyl-1,4-benzoquinol <=> 5-Methoxy-2-methyl-3-(all-trans-polyprenyl)benzene-1,4-diol. S-Adenosyl-L-methionine + 2-Methoxy-6-all-trans-polyprenyl-1,4-benzoquinol <=> S-Adenosyl-L-homocysteine + 5-Methoxy-2-methyl-3-(all-trans-polyprenyl)benzene-1,4-diol (R09737, EC 2.1.1.201). Catalysed by demethylmenaquinone methyltransferase / 2-methoxy-6-polyprenyl-1,4-benzoquinol methylase: DI487_04695.
D-Fructose 6-phosphate <=> D-Mannose 6-phosphate. D-Mannose 6-phosphate <=> D-Fructose 6-phosphate (R00772, EC 5.3.1.8). Catalysed by mannose-6-phosphate isomerase: DI487_03280.
D-Mannose 6-phosphate <=> D-Mannose 1-phosphate (R01818, EC 5.4.2.8). Catalysed by phosphomannomutase: glmM (DI487_12400).
D-Glyceraldehyde 3-phosphate + Pyruvate <=> 1-Deoxy-D-xylulose 5-phosphate. Pyruvate + D-Glyceraldehyde 3-phosphate <=> 1-Deoxy-D-xylulose 5-phosphate + CO2 (R05636, EC 2.2.1.7). Catalysed by 1-deoxy-D-xylulose-5-phosphate synthase: DI487_05040.
Indoleglycerol phosphate <=> Indole. Indoleglycerol phosphate <=> Indole + D-Glyceraldehyde 3-phosphate (R02340, EC 4.2.1.20). Catalysed by tryptophan synthase alpha chain: DI487_13805; tryptophan synthase beta chain: trpB.

This pathway is Biosynthesis of secondary metabolites - Flavobacterium sediminis.
KEGG pathway fse01110
Class: Pathway map
